# Phenylalanine, tyrosine and tryptophan biosynthesis - Vibrio sp. dhg
KEGG pathway vid00400
Organism: Vibrio sp. dhg (Prokaryotes > Bacteria > other Gammaproteobacteria > Vibrio)
The steps and any description are KEGG's general ones. This genome's genes are matched to them by orthology.
Only part of this genome's gene assignments is listed here.
Class: Metabolism > Amino acid metabolism

Shikimate pathway, phosphoenolpyruvate + erythrose-4P => chorismate (module M00022, complete in this genome):
(1) Phosphoenolpyruvate + D-Erythrose 4-phosphate => 2-Dehydro-3-deoxy-D-arabino-heptonate 7-phosphate. Phosphoenolpyruvate + D-Erythrose 4-phosphate + H2O <=> 2-Dehydro-3-deoxy-D-arabino-heptonate 7-phosphate + Orthophosphate (R01826, EC 2.5.1.54). Catalysed by 3-deoxy-7-phosphoheptulonate synthase: DBX26_02535, DBX26_07735, DBX26_19150.
(2) 2-Dehydro-3-deoxy-D-arabino-heptonate 7-phosphate => 3-Dehydroquinate. 2-Dehydro-3-deoxy-D-arabino-heptonate 7-phosphate <=> 3-Dehydroquinate + Orthophosphate (R03083, EC 4.2.3.4). Catalysed by 3-dehydroquinate synthase: DBX26_13685.
(3) 3-Dehydroquinate <=> 3-Dehydroshikimate. 3-Dehydroquinate <=> 3-Dehydroshikimate + H2O (R03084, EC 4.2.1.10). Catalysed by 3-dehydroquinate dehydratase II: aroQ (DBX26_14335), aroQ (DBX26_18410).
(4) 3-Dehydroshikimate <=> Shikimate. Shikimate + NADP+ <=> 3-Dehydroshikimate + NADPH + H+ (R02413, EC 1.1.1.25). Catalysed by shikimate dehydrogenase: DBX26_15185.
(5) Shikimate => Shikimate 3-phosphate. ATP + Shikimate <=> ADP + Shikimate 3-phosphate (R02412, EC 2.7.1.71). Catalysed by shikimate kinase: DBX26_13690.
(6) Shikimate 3-phosphate <=> 5-O-(1-Carboxyvinyl)-3-phosphoshikimate. Phosphoenolpyruvate + Shikimate 3-phosphate <=> Orthophosphate + 5-O-(1-Carboxyvinyl)-3-phosphoshikimate (R03460, EC 2.5.1.19). Catalysed by 3-phosphoshikimate 1-carboxyvinyltransferase: aroA (DBX26_05020).
(7) 5-O-(1-Carboxyvinyl)-3-phosphoshikimate => Chorismate. 5-O-(1-Carboxyvinyl)-3-phosphoshikimate <=> Chorismate + Orthophosphate (R01714, EC 4.2.3.5). Catalysed by chorismate synthase: DBX26_10245.

Tryptophan biosynthesis, chorismate => tryptophan (module M00023, complete in this genome):
(1) Chorismate => Anthranilate. Chorismate + Ammonia <=> Anthranilate + Pyruvate + H2O (R00985, EC 4.1.3.27). Catalysed by anthranilate synthase component I: DBX26_09140; anthranilate synthase component II: DBX26_09145. Alternatively: Chorismate + L-Glutamine <=> Anthranilate + Pyruvate + L-Glutamate (R00986, EC 4.1.3.27). Catalysed by anthranilate synthase component I: DBX26_09140; anthranilate synthase component II: DBX26_09145.
(2) Anthranilate <=> N-(5-Phospho-D-ribosyl)anthranilate. N-(5-Phospho-D-ribosyl)anthranilate + Diphosphate <=> Anthranilate + 5-Phospho-alpha-D-ribose 1-diphosphate (R01073, EC 2.4.2.18). Catalysed by anthranilate phosphoribosyltransferase: trpD (DBX26_09150).
(3) N-(5-Phospho-D-ribosyl)anthranilate <=> 1-(2-Carboxyphenylamino)-1-deoxy-D-ribulose 5-phosphate (R03509, EC 5.3.1.24). Catalysed by indole-3-glycerol phosphate synthase / phosphoribosylanthranilate isomerase: DBX26_09155.
(4) 1-(2-Carboxyphenylamino)-1-deoxy-D-ribulose 5-phosphate <=> Indoleglycerol phosphate. 1-(2-Carboxyphenylamino)-1-deoxy-D-ribulose 5-phosphate <=> Indoleglycerol phosphate + CO2 + H2O (R03508, EC 4.1.1.48). Catalysed by indole-3-glycerol phosphate synthase / phosphoribosylanthranilate isomerase: DBX26_09155.
(5) Indoleglycerol phosphate <=> L-Tryptophan. L-Serine + Indoleglycerol phosphate <=> L-Tryptophan + D-Glyceraldehyde 3-phosphate + H2O (R02722, EC 4.2.1.20). Catalysed by tryptophan synthase alpha chain: DBX26_09165; tryptophan synthase beta chain: trpB (DBX26_09160), trpB (DBX26_23705).

Phenylalanine biosynthesis, chorismate => phenylpyruvate => phenylalanine (module M00024, complete in this genome):
(1) Chorismate <=> Prephenate (R01715, EC 5.4.99.5). Catalysed by chorismate mutase / prephenate dehydratase: pheA (DBX26_02570); chorismate mutase / prephenate dehydrogenase: tyrA (DBX26_02540).
(2) Prephenate => Phenylpyruvate. Prephenate <=> Phenylpyruvate + H2O + CO2 (R01373, EC 4.2.1.51, 4.2.1.91). Catalysed by cyclohexadienyl dehydratase: DBX26_15340; chorismate mutase / prephenate dehydratase: pheA.
(3) Phenylpyruvate <=> L-Phenylalanine. L-Phenylalanine + 2-Oxoglutarate <=> Phenylpyruvate + L-Glutamate (R00694, EC 2.6.1.1, 2.6.1.57, 2.6.1.9). Catalysed by aspartate aminotransferase: DBX26_16725; histidinol-phosphate aminotransferase: DBX26_05540, DBX26_19765; aromatic-amino-acid transaminase: DBX26_08870, DBX26_22490.

Tyrosine biosynthesis, chorismate => HPP => tyrosine (module M00025, complete in this genome):
(1) Chorismate <=> Prephenate. Reaction R01715 (pheA, tyrA), as in step 1 of module M00024.
(2) Prephenate <=> 3-(4-Hydroxyphenyl)pyruvate. Prephenate + NAD+ <=> 3-(4-Hydroxyphenyl)pyruvate + CO2 + NADH + H+ (R01728, EC 1.3.1.12). Catalysed by chorismate mutase / prephenate dehydrogenase: tyrA.
(3) 3-(4-Hydroxyphenyl)pyruvate <=> L-Tyrosine. L-Tyrosine + 2-Oxoglutarate <=> 3-(4-Hydroxyphenyl)pyruvate + L-Glutamate (R00734, EC 2.6.1.1, 2.6.1.57, 2.6.1.9). Catalysed by aspartate aminotransferase: DBX26_16725; histidinol-phosphate aminotransferase: DBX26_05540, DBX26_19765; aromatic-amino-acid transaminase: DBX26_08870, DBX26_22490.

Further reactions:
  Prephenate => L-Arogenate. Oxaloacetate + L-Arogenate <=> L-Aspartate + Prephenate (R01731, EC 2.6.1.57). Catalysed by aromatic-amino-acid transaminase: DBX26_08870, DBX26_22490.
  L-Arogenate => L-Phenylalanine. L-Arogenate <=> L-Phenylalanine + H2O + CO2 (R00691, EC 4.2.1.51, 4.2.1.91). Catalysed by cyclohexadienyl dehydratase: DBX26_15340; chorismate mutase / prephenate dehydratase: pheA.
  3-Dehydroshikimate => 3,4-Dihydroxybenzoate. 3-Dehydroshikimate <=> 3,4-Dihydroxybenzoate + H2O (R01627, EC 4.2.1.118). Catalysed by 3-dehydroshikimate dehydratase: DBX26_18415.
  Shikimate <=> 3-Dehydroshikimate. Shikimate + NAD+ <=> 3-Dehydroshikimate + NADH + H+ (R06847, EC 1.1.1.24). Catalysed by quinate/shikimate dehydrogenase (NAD+): DBX26_18405.
  Indoleglycerol phosphate <=> Indole. Indoleglycerol phosphate <=> Indole + D-Glyceraldehyde 3-phosphate (R02340, EC 4.2.1.20). Catalysed by tryptophan synthase alpha chain: DBX26_09165; tryptophan synthase beta chain: trpB.
  Indole => L-Tryptophan. L-Serine + Indole <=> L-Tryptophan + H2O (R00674, EC 4.2.1.20). Catalysed by tryptophan synthase alpha chain: DBX26_09165; tryptophan synthase beta chain: trpB.
  L-Phenylalanine => L-Tyrosine. Tetrahydrobiopterin + L-Phenylalanine + Oxygen <=> Dihydrobiopterin + L-Tyrosine + H2O (R01795, EC 1.14.16.1). Catalysed by phenylalanine-4-hydroxylase: DBX26_23675.
  Quinate <=> 3-Dehydroquinate. Quinate + NAD+ <=> 3-Dehydroquinate + NADH + H+ (R01872, EC 1.1.1.24). Catalysed by quinate/shikimate dehydrogenase (NAD+): DBX26_18405.

Modules complete in this genome:
  Shikimate pathway, phosphoenolpyruvate + erythrose-4P => chorismate (M00022)
  Tryptophan biosynthesis, chorismate => tryptophan (M00023)
  Phenylalanine biosynthesis, chorismate => phenylpyruvate => phenylalanine (M00024)
  Tyrosine biosynthesis, chorismate => HPP => tyrosine (M00025)
